1848903.5 (emmamglass/ProbioticsAndWomensHealth): Steroid biosynthesis
Organism: Capnocytophaga canis
4 reactions and 1 gene.
The model file names no subsystems; reactions are grouped by the subsystem or pathway that their identifiers have in BiGG, VMH, KEGG or MetaCyc, so a group may be only a fragment of its pathway.
The model names genes by KEGG entries, such as hhy:Halhy_6584. These are probably homologs, not this organism's own genes.

1. 5alpha-cholest-7-en-3beta-ol, NAD(P)H:oxygen 5-oxidoreductase, EC 1.14.21.6
   Episterol + NADP ⇌ 5-Dehydroepisterol + NADPH + H+  (cytosol)
   Genes: hhy:Halhy_6584

2. R07491, EC 1.14.21.6, 1.3.3.-
   Episterol ⇌ 2 H+ + 5-Dehydroepisterol  (cytosol)
   Genes: hhy:Halhy_6584

3. rxn07317, EC 1.14.21.6
   delta7-Avenasterol ⇌ 5-Dehydroavenasterol + 2 H+  (cytosol)
   Genes: hhy:Halhy_6584

4. Delta7-Sterol-C5(6)-Desaturase, EC 1.14.21.6
   Lathosterol + NADPH + O2 + H+ → Provitamin D3 + 2 H2O + NADP  (cytosol)
   Genes: hhy:Halhy_6584